KBase model GCF_000304215.1: Propanoate metabolism
Organism: Bifidobacterium asteroides PRL2011
3 reactions and 3 genes.
The model file names no subsystems; reactions are grouped by the subsystem or pathway that their identifiers have in BiGG, VMH, KEGG or MetaCyc, so a group may be only a fragment of its pathway.

1. propanoyl-CoA:formate C-propanoyltransferase (rxn04794_c0), EC 2.3.1.-, 2.3.1.54
   CoA + 2-Oxobutyrate <-> Formate + Propionyl-CoA  (cytosol)
   Genes: BAST_RS03470
   KEGG R06987

2. propanoyl-CoA:phosphate propanoyltransferase (rxn00670_c0), EC 2.3.1.-, 2.3.1.222, 2.3.1.8
   Phosphate + Propionyl-CoA <-> CoA + Propionyl phosphate  (cytosol)
   Genes: BAST_RS04725
   KEGG R00921

3. ATP:propanoate phosphotransferase (rxn00985_c0), EC 2.7.2.1, 2.7.2.15
   ATP + Propionate <-> ADP + Propionyl phosphate  (cytosol)
   Genes: BAST_RS04730
   KEGG R01353